Amino sugar and nucleotide sugar metabolism in Pseudomonas aeruginosa PAO1
Subsystem of genome-scale metabolic model for Pseudomonas aeruginosa PAO1 (medeirosfilho1/Integration-paeruginosa), a genome-scale metabolic model of Pseudomonas aeruginosa PAO1. It holds 5 reactions and 5 genes.

1. UDP-N-acetyl-D-glucosamine 2-epimerase, EC 3.2.1.183, 5.1.3.14
   H2O + UDP-N-acetylglucosamine <=> UDP + N-Acetyl-D-mannosamine  (cytosol)
   Genes: wbpI
   Note: PROTEIN_ASSOCIATION: WbpI
PROTEIN_CLASS: 5.1.3.4
SOURCE: Opt208964
DGR: -4.81
DGR_ERROR: 0.69
KEGG: R00414
METACYC: null
BIGG: UAG2EMA
IMO1056: null
KEGG_PATHWAY: Amino sugar and nucleotide sugar metabolism
METACYC_PATHWAY: null
MODELSEED_PATHWAY: Scenario:Sialic Acid Metabolism/N acetylneuraminate to CMP N acetylneuraminate;Scenario:Sialic Acid Metabolism/Fructose6P to UDP N acetylglucosamine;Scenario:Sialic Acid Metabolism/N acetylneuraminate to N acetylglucosamine6P;Scenario:Sialic Acid Metabolism/UDP N acetylglucosamine to N acetylneuraminate
REFERENCES: null

2. UDP-N-acetyl-D-glucosamine 4-epimerase, EC 5.1.3.2, 5.1.3.7
   UDP-N-acetylglucosamine => UDP-N-acetyl-D-galactosamine  (cytosol)
   Genes: wbpM
   Note: PROTEIN_ASSOCIATION: WbpM
PROTEIN_CLASS: 5.1.3.7
SOURCE: iMO1056|Opt208964
DGR: 0
DGR_ERROR: 2
KEGG: R00418
METACYC: UDP-N-ACETYLGLUCOSAMINE-4-EPIMERASE-RXN.c
BIGG: UAG4E
IMO1056: UAG4E
KEGG_PATHWAY: Amino sugar and nucleotide sugar metabolism
METACYC_PATHWAY: Biosynthesis|Cell-Structure-Biosynthesis|PWY-5512|PWY-5514|Polyamine-Biosynthesis|UDP-Nac-Galactosamine-Biosynthesis
MODELSEED_PATHWAY: Scenario:KDO2-Lipid A biosynthesis/Arabinose5P and UDP N acetylglucosamine to KDO2 Lipid A;Scenario:KDO2-Lipid A biosynthesis/Ribulose5P to Arabinose5P
REFERENCES: null

3. N-Acetyl-D-glucosamine-6-phosphate amidohydrolase, EC 3.5.1.25
   H2O + N-Acetyl-D-glucosamine 6-phosphate <=> Acetate + D-Glucosamine phosphate  (cytosol)
   Genes: PA3758
   Note: PROTEIN_ASSOCIATION: PA3758
PROTEIN_CLASS: 3.5.1.25
SOURCE: iMO1056|Opt208964
DGR: -2
DGR_ERROR: 0.98
KEGG: R02059
METACYC: NAG6PDEACET-RXN.c.ecoexp.D-GLUCOSAMINE-6-P
BIGG: AGDC|AGDC_r
IMO1056: AGDC
KEGG_PATHWAY: Amino sugar and nucleotide sugar metabolism
METACYC_PATHWAY: AMINE-DEG|CARBOXYLATES-DEG|Carbohydrates-Degradation|Chitin-Degradation|Degradation|GLCMANNANAUT-PWY|GLUAMCAT-PWY|N-Acetylglucosamine-Degradation|P441-PWY|POLYSACCHARIDES-DEG|PWY-6517|PWY-6906|Polymer-Degradation|SECONDARY-METABOLITE-DEGRADATION|Sugar-Derivatives
MODELSEED_PATHWAY: Scenario:Chitin and N-acetylglucosamine uti

4. D-Glucosamine-6-phosphate ketol-isomerase(deaminating), EC 3.5.99.6
   H2O + D-Glucosamine phosphate => NH3 + D-fructose-6-phosphate  (cytosol)
   Genes: PA3759
   Note: PROTEIN_ASSOCIATION: PA3759
PROTEIN_CLASS: 3.5.99.6
SOURCE: Opt208964
DGR: 1.58
DGR_ERROR: 0.96
KEGG: R00765
METACYC: null
BIGG: null
IMO1056: null
KEGG_PATHWAY: Amino sugar and nucleotide sugar metabolism
METACYC_PATHWAY: null
MODELSEED_PATHWAY: Scenario:Chitin and N-acetylglucosamine utilization/N acetylglucosamine6P to Fructose6P;Scenario:Chitin and N-acetylglucosamine utilization/Chitobiose to N acetylglucosamine6P
REFERENCES: null

5. Hexosaminidase, EC 3.2.1.52
   H2O + Chitobiose => 2 N-Acetyl-D-glucosamine  (cytosol)
   Genes: nagZ
   Note: PROTEIN_ASSOCIATION: PA3005
PROTEIN_CLASS: 3.2.1.52
SOURCE: Curation
DGR: -3.11
DGR_ERROR: 0.69
KEGG: R00022
METACYC: null
BIGG: HXAD
IMO1056: null
KEGG_PATHWAY: Amino sugar and nucleotide sugar metabolism
METACYC_PATHWAY: null
MODELSEED_PATHWAY: Scenario:Chitin and N-acetylglucosamine utilization/N acetylglucosamine6P to Fructose6P;Scenario:Chitin and N-acetylglucosamine utilization/Chitobiose to N acetylglucosamine6P
REFERENCES: null

Genes: wbpI, wbpM, PA3759, PA3758, nagZ